6-hydroxymethyl-dihydropterin diphosphate biosynthesis I in an organism or community that the file does not name
Subsystem of filtered-Reactions.tbl (DriesClose/Validation-PaRMMoSaHN), a genome-scale metabolic model of an organism or community that the file does not name. It holds 7 reactions and 1 gene.

1. GTP 7,8-8,9-dihydrolase, EC 3.5.4.16
   H2O + GTP -> 2 H+ + Formate + 7,8-Dihydroneopterin 3'-triphosphate  (cytosol)
   Genes: MAHDIM_06575

2. formamidopyrimidine nucleoside triphosphate amidohydrolase, EC 3.5.4.16
   H2O + Formamidopyrimidine nucleoside triphosphate <-> H+ + Formate + 2,5-Diaminopyrimidine nucleoside triphosphate  (cytosol)
   Genes: MAHDIM_06575

3. 2,5-Diaminopyrimidine nucleoside triphosphate mutase, EC 3.5.4.16
   2,5-Diaminopyrimidine nucleoside triphosphate <-> 2,5-Diamino-6-(5'-triphosphoryl-3',4'-trihydroxy-2'-oxopentyl)- amino-4-oxopyrimidine  (cytosol)
   Genes: MAHDIM_06575

4. 2-Amino-4-hydroxy-6-(erythro-1,2,3-trihydroxypropyl) dihydropteridine triphosphate hydrolase, EC 3.5.4.16
   2,5-Diamino-6-(5'-triphosphoryl-3',4'-trihydroxy-2'-oxopentyl)- amino-4-oxopyrimidine -> H2O + 7,8-Dihydroneopterin 3'-triphosphate  (cytosol)
   Genes: MAHDIM_06575

5. GTP 8,9-hydrolase, EC 3.5.4.16
   H2O + GTP -> H+ + Formamidopyrimidine nucleoside triphosphate  (cytosol)
   Genes: MAHDIM_06575

6. ATP:2-amino-4-hydroxy-6-hydroxymethyl-7,8-dihydropteridine 6'-pyrophosphotransferase, EC 2.7.6.3
   ATP + 6-hydroxymethyl dihydropterin -> H+ + AMP + 2-Amino-4-hydroxy-6-hydroxymethyl-7-8-dihydropteridinediphosphate  (cytosol)
   Genes: MAHDIM_06575

7. 2-amino-4-hydroxy-6-hydroxymethyldihydropteridine diphosphokinase, EC 2.7.6.3
   ATP + 2-amino-6-[1-hydroxyethyl]-7-methyl-7,8-dihydropterin -> 2 H+ + AMP + [1-(2-amino-7-methyl-4-oxo-7,8-dihydro-3H-pteridin-6-yl)]ethyl diphosphate  (cytosol)
   Genes: MAHDIM_06575